Pathway: Metabolic pathways - Edwardsiella piscicida C07-087 (part 3 of 8)
KEGG pathway etc01100
Organism: Edwardsiella piscicida C07-087 (Prokaryotes > Bacteria > Enterobacteria > Edwardsiella)
The steps and any description are KEGG's general ones. This genome's genes are matched to them by orthology.

[Siroheme biosynthesis, glutamyl-tRNA => siroheme (module M00846, complete in this genome)]
6) Uroporphyrinogen III <=> Precorrin 2. 2 S-Adenosyl-L-methionine + Uroporphyrinogen III <=> 2 S-Adenosyl-L-homocysteine + Precorrin 2 (R03194, EC 2.1.1.107). Catalysed by uroporphyrin-III C-methyltransferase / precorrin-2 dehydrogenase / sirohydrochlorin ferrochelatase: cysG (ETAC_15520); uroporphyrin-III C-methyltransferase: ETAC_00430.
7) Precorrin 2 <=> Sirohydrochlorin. Precorrin 2 + NAD+ <=> Sirohydrochlorin + NADH + H+ (R03947, EC 1.3.1.76). Catalysed by uroporphyrin-III C-methyltransferase / precorrin-2 dehydrogenase / sirohydrochlorin ferrochelatase: cysG.
8) Sirohydrochlorin <=> Siroheme. Siroheme + 2 H+ <=> Fe2+ + Sirohydrochlorin (R02864, EC 4.99.1.4). Catalysed by uroporphyrin-III C-methyltransferase / precorrin-2 dehydrogenase / sirohydrochlorin ferrochelatase: cysG.

[Ubiquinone biosynthesis, O2-independent, prokaryotes, chorismate (+ polyprenyl-PP) => ubiquinol (module M00989, complete in this genome)]
1) Chorismate <=> 4-Hydroxybenzoate. Reaction R01302 (ETAC_00900), as in step 1 of module M00117.
2) 4-Hydroxybenzoate + all-trans-Polyprenyl diphosphate <=> 4-Hydroxy-3-polyprenylbenzoate. Reaction R05000 (ETAC_00905), as in step 2 of module M00117.
3) 4-Hydroxy-3-polyprenylbenzoate <=> 2-Polyprenylphenol. Reaction R04985 (ETAC_00640, ETAC_11400), as in step 3 of module M00117.
4) 2-Polyprenylphenol <=> 2-Polyprenyl-6-hydroxyphenol. 2-Polyprenylphenol + Prephenate + Acceptor <=> 2-Polyprenyl-6-hydroxyphenol + Phenylpyruvate + CO2 + Reduced acceptor (R13439, EC 1.97.1.15). Catalysed by 2-(all-trans-polyprenyl)phenol 6-hydroxylase (prephenate) UbiU: ETAC_01850; 2-(all-trans-polyprenyl)phenol 6-hydroxylase (prephenate) UbiV: ETAC_01845.
5) 2-Polyprenyl-6-hydroxyphenol <=> 2-Polyprenyl-6-methoxyphenol. Reaction R08769 (ETAC_11035), as in step 5 of module M00117.
6) 2-Polyprenyl-6-methoxyphenol <=> 2-Methoxy-6-all-trans-polyprenyl-1,4-benzoquinol. 2-Polyprenyl-6-methoxyphenol + Prephenate + Acceptor <=> 2-Methoxy-6-all-trans-polyprenyl-1,4-benzoquinol + Phenylpyruvate + CO2 + Reduced acceptor (R13440, EC 1.97.1.15). Catalysed by 2-(all-trans-polyprenyl)phenol 6-hydroxylase (prephenate) UbiU: ETAC_01850; 2-(all-trans-polyprenyl)phenol 6-hydroxylase (prephenate) UbiV: ETAC_01845.
7) 2-Methoxy-6-all-trans-polyprenyl-1,4-benzoquinol <=> 5-Methoxy-2-methyl-3-(all-trans-polyprenyl)benzene-1,4-diol. Reaction R09737 (ETAC_00590), as in step 7 of module M00117.
8) 5-Methoxy-2-methyl-3-(all-trans-polyprenyl)benzene-1,4-diol <=> 3-Demethylubiquinol. 5-Methoxy-2-methyl-3-(all-trans-polyprenyl)benzene-1,4-diol + Prephenate + Acceptor <=> 3-Demethylubiquinol + Phenylpyruvate + CO2 + Reduced acceptor (R13441, EC 1.97.1.15). Catalysed by 2-(all-trans-polyprenyl)phenol 6-hydroxylase (prephenate) UbiU: ETAC_01850; 2-(all-trans-polyprenyl)phenol 6-hydroxylase (prephenate) UbiV: ETAC_01845.
9) 3-Demethylubiquinol <=> Ubiquinol. Reaction R12657 (ETAC_11035), as in step 9 of module M00117.

[PreQ1 biosynthesis, GTP => 7-Aminomethyl-7-deazaguanine (module M00988, complete in this genome)]
1) GTP <=> Formamidopyrimidine nucleoside triphosphate. Reaction R00428 (folE), as in step 1 of module M00126.
2) Formamidopyrimidine nucleoside triphosphate <=> 2,5-Diaminopyrimidine nucleoside triphosphate. Reaction R05046 (folE), as in step 2 of module M00126.
3) 2,5-Diaminopyrimidine nucleoside triphosphate <=> 2,5-Diamino-6-(5'-triphosphoryl-3',4'-trihydroxy-2'-oxopentyl)-amino-4-oxopyrimidine. Reaction R05048 (folE), as in step 3 of module M00126.
4) 2,5-Diamino-6-(5'-triphosphoryl-3',4'-trihydroxy-2'-oxopentyl)-amino-4-oxopyrimidine <=> 7,8-Dihydroneopterin 3'-triphosphate. Reaction R04639 (folE), as in step 4 of module M00126.
5) 7,8-Dihydroneopterin 3'-triphosphate <=> 6-Carboxy-5,6,7,8-tetrahydropterin. 7,8-Dihydroneopterin 3'-triphosphate + H2O <=> 6-Carboxy-5,6,7,8-tetrahydropterin + Acetaldehyde + Triphosphate (R09959, EC 4.1.2.50). Catalysed by 6-pyruvoyltetrahydropterin/6-carboxytetrahydropterin synthase: ETAC_04990.
6) 6-Carboxy-5,6,7,8-tetrahydropterin <=> 7-Carboxy-7-carbaguanine. 6-Carboxy-5,6,7,8-tetrahydropterin <=> 7-Carboxy-7-carbaguanine + Ammonia (R10002, EC 4.3.99.3). Catalysed by 7-carboxy-7-deazaguanine synthase: ETAC_04975.
7) 7-Carboxy-7-carbaguanine <=> 7-Cyano-7-carbaguanine. 2 ATP + Ammonia + 7-Carboxy-7-carbaguanine <=> 2 AMP + 2 Diphosphate + 7-Cyano-7-carbaguanine (R09978, EC 6.3.4.20). Catalysed by 7-cyano-7-deazaguanine synthase: ETAC_04760.
8) 7-Cyano-7-carbaguanine <=> 7-Aminomethyl-7-carbaguanine. 7-Aminomethyl-7-carbaguanine + 2 NADP+ <=> 7-Cyano-7-carbaguanine + 2 NADPH + 2 H+ (R07605, EC 1.7.1.13). Catalysed by 7-cyano-7-deazaguanine reductase: queF (ETAC_03495).

[Shikimate pathway, phosphoenolpyruvate + erythrose-4P => chorismate (module M00022, complete in this genome)]
1) Phosphoenolpyruvate + D-Erythrose 4-phosphate <=> 2-Dehydro-3-deoxy-D-arabino-heptonate 7-phosphate. Phosphoenolpyruvate + D-Erythrose 4-phosphate + H2O <=> 2-Dehydro-3-deoxy-D-arabino-heptonate 7-phosphate + Orthophosphate (R01826, EC 2.5.1.54). Catalysed by 3-deoxy-7-phosphoheptulonate synthase: ETAC_08225, ETAC_12345, ETAC_13665.
2) 2-Dehydro-3-deoxy-D-arabino-heptonate 7-phosphate <=> 3-Dehydroquinate. 2-Dehydro-3-deoxy-D-arabino-heptonate 7-phosphate <=> 3-Dehydroquinate + Orthophosphate (R03083, EC 4.2.3.4). Catalysed by 3-dehydroquinate synthase: aroB (ETAC_15550).
3) 3-Dehydroquinate <=> 3-Dehydroshikimate. 3-Dehydroquinate <=> 3-Dehydroshikimate + H2O (R03084, EC 4.2.1.10). Catalysed by 3-dehydroquinate dehydratase II: ETAC_14990.
4) 3-Dehydroshikimate <=> Shikimate. Shikimate + NADP+ <=> 3-Dehydroshikimate + NADPH + H+ (R02413, EC 1.1.1.25). Catalysed by shikimate dehydrogenase: ETAC_14130, aroE (ETAC_15210).
5) Shikimate <=> Shikimate 3-phosphate. ATP + Shikimate <=> ADP + Shikimate 3-phosphate (R02412, EC 2.7.1.71). Catalysed by shikimate kinase: aroK (ETAC_15555).
6) Shikimate 3-phosphate <=> 5-O-(1-Carboxyvinyl)-3-phosphoshikimate. Phosphoenolpyruvate + Shikimate 3-phosphate <=> Orthophosphate + 5-O-(1-Carboxyvinyl)-3-phosphoshikimate (R03460, EC 2.5.1.19). Catalysed by 3-phosphoshikimate 1-carboxyvinyltransferase: ETAC_10330.
7) 5-O-(1-Carboxyvinyl)-3-phosphoshikimate <=> Chorismate. 5-O-(1-Carboxyvinyl)-3-phosphoshikimate <=> Chorismate + Orthophosphate (R01714, EC 4.2.3.5). Catalysed by chorismate synthase: ETAC_11580.

[Pyridoxal phosphate biosynthesis, erythrose-4P => pyridoxal-P (module M00124, complete in this genome)]
1) D-Erythrose 4-phosphate <=> 4-Phospho-D-erythronate. D-Erythrose 4-phosphate + NAD+ + H2O <=> 4-Phospho-D-erythronate + NADH + H+ (R01825, EC 1.2.1.72). Catalysed by D-erythrose 4-phosphate dehydrogenase: ETAC_14235.
2) 4-Phospho-D-erythronate <=> 2-Oxo-3-hydroxy-4-phosphobutanoate. 4-Phospho-D-erythronate + NAD+ <=> 2-Oxo-3-hydroxy-4-phosphobutanoate + NADH + H+ (R04210, EC 1.1.1.290). Catalysed by erythronate-4-phosphate dehydrogenase: ETAC_11445.
3) 2-Oxo-3-hydroxy-4-phosphobutanoate <=> O-Phospho-4-hydroxy-L-threonine. O-Phospho-4-hydroxy-L-threonine + 2-Oxoglutarate <=> 2-Oxo-3-hydroxy-4-phosphobutanoate + L-Glutamate (R05085, EC 2.6.1.52). Catalysed by phosphoserine aminotransferase: ETAC_10335.
4) O-Phospho-4-hydroxy-L-threonine <=> 2-Amino-3-oxo-4-phosphonooxybutyrate. O-Phospho-4-hydroxy-L-threonine + NAD+ <=> 2-Amino-3-oxo-4-phosphonooxybutyrate + NADH + H+ (R05681, EC 1.1.1.262). Catalysed by 4-hydroxythreonine-4-phosphate dehydrogenase: pdxA (ETAC_02905).
5) 2-Amino-3-oxo-4-phosphonooxybutyrate <=> 3-Amino-2-oxopropyl phosphate. 2-Amino-3-oxo-4-phosphonooxybutyrate <=> 3-Amino-2-oxopropyl phosphate + CO2 (R07406, EC 1.1.1.262). Catalysed by 4-hydroxythreonine-4-phosphate dehydrogenase: pdxA.
6) 3-Amino-2-oxopropyl phosphate <=> Pyridoxine phosphate. 3-Amino-2-oxopropyl phosphate + 1-Deoxy-D-xylulose 5-phosphate <=> Pyridoxine phosphate + Orthophosphate + 2 H2O (R05838, EC 2.6.99.2). Catalysed by pyridoxine 5-phosphate synthase: ETAC_13145.
7) Pyridoxine phosphate <=> Pyridoxal phosphate. Pyridoxine phosphate + Oxygen <=> Hydrogen peroxide + Pyridoxal phosphate (R00278, EC 1.4.3.5). Catalysed by pyridoxamine 5'-phosphate oxidase: ETAC_07750.

[UDP-MurNAc biosynthesis, Fru-6P => UDP-MurNAc (module M00995, complete in this genome)]
1) D-Fructose 6-phosphate <=> D-Glucosamine 6-phosphate. L-Glutamine + D-Fructose 6-phosphate <=> L-Glutamate + D-Glucosamine 6-phosphate (R00768, EC 2.6.1.16). Catalysed by glutamine---fructose-6-phosphate transaminase (isomerizing): ETAC_16995.
2) D-Glucosamine 6-phosphate <=> alpha-D-Glucosamine 1-phosphate. alpha-D-Glucosamine 1-phosphate <=> D-Glucosamine 6-phosphate (R02060, EC 5.4.2.10). Catalysed by phosphoglucosamine mutase: glmM (ETAC_01780).
3) alpha-D-Glucosamine 1-phosphate <=> N-Acetyl-alpha-D-glucosamine 1-phosphate. Acetyl-CoA + alpha-D-Glucosamine 1-phosphate <=> CoA + N-Acetyl-alpha-D-glucosamine 1-phosphate (R05332, EC 2.3.1.157). Catalysed by bifunctional UDP-N-acetylglucosamine pyrophosphorylase / glucosamine-1-phosphate N-acetyltransferase: glmU (ETAC_16990).
4) N-Acetyl-alpha-D-glucosamine 1-phosphate <=> UDP-N-acetyl-alpha-D-glucosamine. UTP + N-Acetyl-alpha-D-glucosamine 1-phosphate <=> Diphosphate + UDP-N-acetyl-alpha-D-glucosamine (R00416, EC 2.7.7.23). Catalysed by bifunctional UDP-N-acetylglucosamine pyrophosphorylase / glucosamine-1-phosphate N-acetyltransferase: glmU.
5) UDP-N-acetyl-alpha-D-glucosamine <=> UDP-N-acetyl-3-(1-carboxyvinyl)-D-glucosamine. Phosphoenolpyruvate + UDP-N-acetyl-alpha-D-glucosamine <=> UDP-N-acetyl-3-(1-carboxyvinyl)-D-glucosamine + Orthophosphate (R00660, EC 2.5.1.7). Catalysed by UDP-N-acetylglucosamine 1-carboxyvinyltransferase: ETAC_02475.
6) UDP-N-acetyl-3-(1-carboxyvinyl)-D-glucosamine <=> UDP-N-acetylmuramate. UDP-N-acetylmuramate + NAD+ <=> UDP-N-acetyl-3-(1-carboxyvinyl)-D-glucosamine + NADH + H+ (R03191, EC 1.3.1.98). Catalysed by UDP-N-acetylmuramate dehydrogenase: murB (ETAC_00670). Alternatively: UDP-N-acetylmuramate + NADP+ <=> UDP-N-acetyl-3-(1-carboxyvinyl)-D-glucosamine + NADPH + H+ (R03192, EC 1.3.1.98). Catalysed by UDP-N-acetylmuramate dehydrogenase: murB.

[Tryptophan biosynthesis, chorismate => tryptophan (module M00023, complete in this genome)]
1) Chorismate <=> Anthranilate. Chorismate + Ammonia <=> Anthranilate + Pyruvate + H2O (R00985, EC 4.1.3.27). Catalysed by anthranilate synthase component I: ETAC_07200; anthranilate synthase component II: ETAC_07195; anthranilate synthase/phosphoribosyltransferase: ETAC_07190. Alternatively: Chorismate + L-Glutamine <=> Anthranilate + Pyruvate + L-Glutamate (R00986, EC 4.1.3.27). Catalysed by anthranilate synthase component I: ETAC_07200; anthranilate synthase component II: ETAC_07195; anthranilate synthase/phosphoribosyltransferase: ETAC_07190.
2) Anthranilate <=> N-(5-Phospho-D-ribosyl)anthranilate. N-(5-Phospho-D-ribosyl)anthranilate + Diphosphate <=> Anthranilate + 5-Phospho-alpha-D-ribose 1-diphosphate (R01073, EC 2.4.2.18). Catalysed by anthranilate synthase/phosphoribosyltransferase: ETAC_07190.
3) N-(5-Phospho-D-ribosyl)anthranilate <=> 1-(2-Carboxyphenylamino)-1-deoxy-D-ribulose 5-phosphate (R03509, EC 5.3.1.24). Catalysed by indole-3-glycerol phosphate synthase / phosphoribosylanthranilate isomerase: ETAC_07185.
4) 1-(2-Carboxyphenylamino)-1-deoxy-D-ribulose 5-phosphate <=> Indoleglycerol phosphate. 1-(2-Carboxyphenylamino)-1-deoxy-D-ribulose 5-phosphate <=> Indoleglycerol phosphate + CO2 + H2O (R03508, EC 4.1.1.48). Catalysed by indole-3-glycerol phosphate synthase / phosphoribosylanthranilate isomerase: ETAC_07185.
5) Indoleglycerol phosphate <=> L-Tryptophan. L-Serine + Indoleglycerol phosphate <=> L-Tryptophan + D-Glyceraldehyde 3-phosphate + H2O (R02722, EC 4.2.1.20). Catalysed by tryptophan synthase alpha chain: ETAC_07175; tryptophan synthase beta chain: ETAC_07180.

[De novo pyrimidine biosynthesis, glutamine (+ PRPP) => UMP (module M00051, complete in this genome)]
1) L-Glutamine <=> Carbamoyl phosphate. 2 ATP + L-Glutamine + HCO3- + H2O <=> 2 ADP + Orthophosphate + L-Glutamate + Carbamoyl phosphate (R00575, EC 6.3.5.5). Catalysed by carbamoyl-phosphate synthase large subunit: carB (ETAC_02870); carbamoyl-phosphate synthase small subunit: ETAC_02865.
2) Carbamoyl phosphate <=> N-Carbamoyl-L-aspartate. Carbamoyl phosphate + L-Aspartate <=> Orthophosphate + N-Carbamoyl-L-aspartate (R01397, EC 2.1.3.2). Catalysed by aspartate carbamoyltransferase catalytic subunit: pyrB (ETAC_14900); aspartate carbamoyltransferase regulatory subunit: ETAC_14895.
3) N-Carbamoyl-L-aspartate <=> (S)-Dihydroorotate. (S)-Dihydroorotate + H2O <=> N-Carbamoyl-L-aspartate (R01993, EC 3.5.2.3). Catalysed by dihydroorotase: ETAC_10030.
4) (S)-Dihydroorotate <=> Orotate. (S)-Dihydroorotate + Quinone <=> Orotate + Hydroquinone (R01868, EC 1.3.5.2). Catalysed by dihydroorotate dehydrogenase: ETAC_05925.
5) Orotate + 5-Phospho-alpha-D-ribose 1-diphosphate <=> Orotidine 5'-phosphate. Orotidine 5'-phosphate + Diphosphate <=> Orotate + 5-Phospho-alpha-D-ribose 1-diphosphate (R01870, EC 2.4.2.10). Catalysed by orotate phosphoribosyltransferase: ETAC_00170.
6) Orotidine 5'-phosphate <=> UMP. Orotidine 5'-phosphate <=> UMP + CO2 (R00965, EC 4.1.1.23). Catalysed by orotidine-5'-phosphate decarboxylase: ETAC_09900.

[Und-P-alpha-L-Ara4N biosynthesis, UDP-Glc => UDP-L-Ara4FN => Und-P-alpha-L-Ara4N (module M00761, complete in this genome)]
1) UDP-glucose <=> UDP-glucuronate. UDP-glucose + H2O + 2 NAD+ <=> UDP-glucuronate + 2 NADH + 2 H+ (R00286, EC 1.1.1.22). Catalysed by UDPglucose 6-dehydrogenase: ETAC_05725.
2) UDP-glucuronate <=> UDP-L-Ara4O. UDP-glucuronate + NAD+ <=> UDP-L-Ara4O + CO2 + NADH + H+ (R07658, EC 1.1.1.305). Catalysed by UDP-4-amino-4-deoxy-L-arabinose formyltransferase / UDP-glucuronic acid dehydrogenase (UDP-4-keto-hexauronic acid decarboxylating): ETAC_06130.
3) UDP-L-Ara4O <=> UDP-L-Ara4N. UDP-L-Ara4O + L-Glutamate <=> UDP-L-Ara4N + 2-Oxoglutarate (R07659, EC 2.6.1.87). Catalysed by UDP-4-amino-4-deoxy-L-arabinose-oxoglutarate aminotransferase: ETAC_06120.
4) UDP-L-Ara4N <=> UDP-L-Ara4FN. 10-Formyltetrahydrofolate + UDP-L-Ara4N <=> Tetrahydrofolate + UDP-L-Ara4FN (R07660, EC 2.1.2.13). Catalysed by UDP-4-amino-4-deoxy-L-arabinose formyltransferase / UDP-glucuronic acid dehydrogenase (UDP-4-keto-hexauronic acid decarboxylating): ETAC_06130.
5) UDP-L-Ara4FN <=> Undecaprenyl phosphate alpha-L-Ara4FN. UDP-L-Ara4FN + di-trans,poly-cis-Undecaprenyl phosphate <=> Undecaprenyl phosphate alpha-L-Ara4FN + UDP (R07661, EC 2.4.2.53). Catalysed by undecaprenyl-phosphate 4-deoxy-4-formamido-L-arabinose transferase: ETAC_06125.
6) Undecaprenyl phosphate alpha-L-Ara4FN <=> Undecaprenyl phosphate alpha-L-Ara4N. Undecaprenyl phosphate alpha-L-Ara4FN + H2O <=> Undecaprenyl phosphate alpha-L-Ara4N + Formate (R07662, EC 3.5.1.-). Catalysed by undecaprenyl phosphate-alpha-L-ara4FN deformylase: ETAC_06135.

[Pyrimidine deoxyribonucleotide biosynthesis, UDP => dTTP (module M00938, complete in this genome)]
1) UDP <=> dUDP. Reaction R02018 (ETAC_11040, nrdB), as in step 7 of module M00053.
2) dUDP <=> dUTP. Reaction R02331 (ETAC_13520), as in step 8 of module M00053.
3) dUTP <=> dUMP. dUTP + H2O <=> dUMP + Diphosphate (R02100, EC 3.6.1.23). Catalysed by dUTP diphosphatase: dut (ETAC_00180).
4) dUMP <=> dTMP. dUMP + 5,10-Methylenetetrahydrofolate <=> Dihydrofolate + dTMP (R02101, EC 2.1.1.45). Catalysed by thymidylate synthase: ETAC_03395.
5) dTMP <=> dTDP. ATP + dTMP <=> ADP + dTDP (R02094, EC 2.7.4.9). Catalysed by dTMP kinase: tmk (ETAC_09945).
6) dTDP <=> dTTP. ATP + dTDP <=> ADP + dTTP (R02093, EC 2.7.4.6). Catalysed by nucleoside-diphosphate kinase: ETAC_13520.

[Adenine ribonucleotide degradation, AMP => Urate (module M00958, complete in this genome)]
1) AMP <=> IMP. Reaction R00181. No gene is listed for this step.
2) IMP <=> Inosine. IMP + H2O <=> Inosine + Orthophosphate (R01126, EC 3.1.3.5, 3.1.3.-). Catalysed by 5'-nucleotidase: ETAC_12600; 5'/3'-nucleotidase: surE (ETAC_13850); 5'-nucleotidase / UDP-sugar diphosphatase: ushA (ETAC_04925); GMP/IMP 5'-nucleotidase: ETAC_15600.
3) From the substrate of step 1: AMP <=> Adenosine. AMP + H2O <=> Adenosine + Orthophosphate (R00183, EC 3.1.3.5). Catalysed by 5'-nucleotidase: ETAC_12600; 5'/3'-nucleotidase: surE; 5'-nucleotidase / UDP-sugar diphosphatase: ushA.
4) Adenosine <=> Inosine. Adenosine + H2O <=> Inosine + Ammonia (R01560, EC 3.5.4.4). Catalysed by adenosine deaminase: ETAC_07830; purine-nucleoside/S-methyl-5'-thioadenosine phosphorylase / adenosine deaminase: ETAC_13635.
5) Inosine <=> Hypoxanthine. Inosine + Orthophosphate <=> Hypoxanthine + alpha-D-Ribose 1-phosphate (R01863, EC 2.4.2.1). Catalysed by purine-nucleoside phosphorylase: ETAC_13390; purine-nucleoside phosphorylase: ETAC_02370; purine-nucleoside/S-methyl-5'-thioadenosine phosphorylase / adenosine deaminase: ETAC_13635; purine/pyrimidine-nucleoside phosphorylase: ETAC_05110.
6) Hypoxanthine <=> Xanthine. Hypoxanthine + NAD+ + H2O <=> Xanthine + NADH + H+ (R01768, EC 1.17.1.4). Catalysed by xanthine dehydrogenase molybdenum-binding subunit: ETAC_02855; xanthine dehydrogenase FAD-binding subunit: ETAC_02850; xanthine dehydrogenase iron-sulfur-binding subunit: ETAC_02845.
7) Xanthine <=> Urate. Xanthine + NAD+ + H2O <=> Urate + NADH + H+ (R02103, EC 1.17.1.4). Catalysed by xanthine dehydrogenase molybdenum-binding subunit: ETAC_02855; xanthine dehydrogenase FAD-binding subunit: ETAC_02850; xanthine dehydrogenase iron-sulfur-binding subunit: ETAC_02845.

[Ornithine biosynthesis, glutamate => ornithine (module M00028, complete in this genome)]
1) L-Glutamate <=> N-Acetyl-L-glutamate. Acetyl-CoA + L-Glutamate <=> CoA + N-Acetyl-L-glutamate (R00259, EC 2.3.1.1). Catalysed by amino-acid N-acetyltransferase: ETAC_03440.
2) N-Acetyl-L-glutamate <=> N-Acetyl-L-glutamate 5-phosphate. ATP + N-Acetyl-L-glutamate <=> ADP + N-Acetyl-L-glutamate 5-phosphate (R02649, EC 2.7.2.8). Catalysed by acetylglutamate kinase: ETAC_16730.
3) N-Acetyl-L-glutamate 5-phosphate <=> N-Acetyl-L-glutamate 5-semialdehyde. N-Acetyl-L-glutamate 5-semialdehyde + Orthophosphate + NADP+ <=> N-Acetyl-L-glutamate 5-phosphate + NADPH + H+ (R03443, EC 1.2.1.38). Catalysed by N-acetyl-gamma-glutamyl-phosphate reductase: argC (ETAC_16735).
4) N-Acetyl-L-glutamate 5-semialdehyde <=> N-Acetylornithine. N-Acetylornithine + 2-Oxoglutarate <=> N-Acetyl-L-glutamate 5-semialdehyde + L-Glutamate (R02283, EC 2.6.1.11). Catalysed by acetylornithine/N-succinyldiaminopimelate aminotransferase: argD.
5) N-Acetylornithine <=> L-Ornithine. N-Acetylornithine + H2O <=> Acetate + L-Ornithine (R00669, EC 3.5.1.16). Catalysed by acetylornithine deacetylase: ETAC_16740.

[Guanine ribonucleotide biosynthesis, IMP => GDP,GTP (module M00050, complete in this genome)]
1) IMP <=> Xanthosine 5'-phosphate. IMP + NAD+ + H2O <=> Xanthosine 5'-phosphate + NADH + H+ (R01130, EC 1.1.1.205). Catalysed by IMP dehydrogenase: ETAC_13425.
2) Xanthosine 5'-phosphate <=> GMP. ATP + Xanthosine 5'-phosphate + Ammonia <=> AMP + Diphosphate + GMP (R01230, EC 6.3.5.2). Catalysed by GMP synthase (glutamine-hydrolysing): guaA (ETAC_13420). Alternatively: ATP + Xanthosine 5'-phosphate + L-Glutamine + H2O <=> AMP + Diphosphate + GMP + L-Glutamate (R01231, EC 6.3.5.2). Catalysed by GMP synthase (glutamine-hydrolysing): guaA.
3) GMP <=> GDP. ATP + GMP <=> ADP + GDP (R00332, EC 2.7.4.8). Catalysed by guanylate kinase: gmk (ETAC_00150).
4) GDP <=> GTP. ATP + GDP <=> ADP + GTP (R00330, EC 2.7.4.6). Catalysed by nucleoside-diphosphate kinase: ETAC_13520.

[Pyrimidine ribonucleotide biosynthesis, UMP => UDP/UTP,CDP/CTP (module M00052, complete in this genome)]
1) UMP <=> UDP. ATP + UMP <=> ADP + UDP (R00158, EC 2.7.4.22). Catalysed by uridylate kinase: pyrH (ETAC_03570).
2) UDP <=> UTP. ATP + UDP <=> ADP + UTP (R00156, EC 2.7.4.6). Catalysed by nucleoside-diphosphate kinase: ETAC_13520.
3) UTP <=> CTP. ATP + UTP + Ammonia <=> ADP + Orthophosphate + CTP (R00571, EC 6.3.4.2). Catalysed by CTP synthase: pyrG (ETAC_13115). Alternatively: ATP + UTP + L-Glutamine + H2O <=> ADP + Orthophosphate + CTP + L-Glutamate (R00573, EC 6.3.4.2). Catalysed by CTP synthase: pyrG.
4) CTP <=> CDP. ATP + CDP <=> ADP + CTP (R00570, EC 2.7.4.6). Catalysed by nucleoside-diphosphate kinase: ETAC_13520.

[Glucuronate degradation, glucuronate => pyruvate + glyceraldehyde-3P (module M00061, complete in this genome)]
1) D-Glucuronate <=> D-Fructuronate (R01482, EC 5.3.1.12). Catalysed by glucuronate isomerase: ETAC_01940.
2) D-Fructuronate <=> D-Mannonate. D-Mannonate + NAD+ <=> D-Fructuronate + NADH + H+ (R02454, EC 1.1.1.57). Catalysed by fructuronate reductase: ETAC_10825.
3) D-Mannonate <=> 2-Dehydro-3-deoxy-D-gluconate. D-Mannonate <=> 2-Dehydro-3-deoxy-D-gluconate + H2O (R05606, EC 4.2.1.8). Catalysed by mannonate dehydratase: ETAC_10820.
4) 2-Dehydro-3-deoxy-D-gluconate <=> 2-Dehydro-3-deoxy-6-phospho-D-gluconate. ATP + 2-Dehydro-3-deoxy-D-gluconate <=> ADP + 2-Dehydro-3-deoxy-6-phospho-D-gluconate (R01541, EC 2.7.1.45). Catalysed by 2-dehydro-3-deoxygluconokinase: ETAC_16110.
5) 2-Dehydro-3-deoxy-6-phospho-D-gluconate <=> Pyruvate + D-Glyceraldehyde 3-phosphate. 2-Dehydro-3-deoxy-6-phospho-D-gluconate <=> D-Glyceraldehyde 3-phosphate + Pyruvate (R05605, EC 4.1.2.14). Catalysed by 2-dehydro-3-deoxyphosphogluconate aldolase / (4S)-4-hydroxy-2-oxoglutarate aldolase: ETAC_06825.

[ADP-LDmanHep biosynthesis, sedoheptulose-7P => ADP-LDmanHep (module M00064, complete in this genome)]
1) Sedoheptulose 7-phosphate <=> D-glycero-beta-D-manno-Heptose 7-phosphate (R05645, EC 5.3.1.28). Catalysed by D-sedoheptulose 7-phosphate isomerase: gmhA (ETAC_03775).
2) D-glycero-beta-D-manno-Heptose 7-phosphate <=> D-glycero-beta-D-manno-Heptose 1,7-bisphosphate. ATP + D-glycero-beta-D-manno-Heptose 7-phosphate <=> ADP + D-glycero-beta-D-manno-Heptose 1,7-bisphosphate (R05646, EC 2.7.1.167). Catalysed by D-beta-D-heptose 7-phosphate kinase / D-beta-D-heptose 1-phosphate adenosyltransferase: ETAC_02280.
3) D-glycero-beta-D-manno-Heptose 1,7-bisphosphate <=> D-glycero-beta-D-manno-Heptose 1-phosphate. D-glycero-beta-D-manno-Heptose 1,7-bisphosphate + H2O <=> D-glycero-beta-D-manno-Heptose 1-phosphate + Orthophosphate (R05647, EC 3.1.3.82). Catalysed by D-glycero-D-manno-heptose 1,7-bisphosphate phosphatase: ETAC_02690.
4) D-glycero-beta-D-manno-Heptose 1-phosphate <=> ADP-D-glycero-beta-D-manno-heptose. ATP + D-glycero-beta-D-manno-Heptose 1-phosphate <=> Diphosphate + ADP-D-glycero-beta-D-manno-heptose (R05644, EC 2.7.7.70). Catalysed by D-beta-D-heptose 7-phosphate kinase / D-beta-D-heptose 1-phosphate adenosyltransferase: ETAC_02280.
5) ADP-D-glycero-beta-D-manno-heptose <=> ADP-L-glycero-beta-D-manno-heptose (R05176, EC 5.1.3.20). Catalysed by ADP-L-glycero-D-manno-heptose 6-epimerase: rfaD (ETAC_00275).

[Pantothenate biosynthesis, valine/L-aspartate => pantothenate (module M00119, complete in this genome)]
1) L-Valine <=> 3-Methyl-2-oxobutanoic acid. Reaction R01214 (ETAC_00310), as in step 5 of module M00019.
2) 3-Methyl-2-oxobutanoic acid <=> 2-Dehydropantoate. 5,10-Methylenetetrahydrofolate + 3-Methyl-2-oxobutanoic acid + H2O <=> Tetrahydrofolate + 2-Dehydropantoate (R01226, EC 2.1.2.11). Catalysed by 3-methyl-2-oxobutanoate hydroxymethyltransferase: ETAC_03320.
3) 2-Dehydropantoate <=> (R)-Pantoate. (R)-Pantoate + NADP+ <=> 2-Dehydropantoate + NADPH + H+ (R02472, EC 1.1.1.169). Catalysed by 2-dehydropantoate 2-reductase: ETAC_04695.
4) New starting compound: L-Aspartate <=> beta-Alanine. L-Aspartate <=> beta-Alanine + CO2 (R00489, EC 4.1.1.11, 4.1.1.15). Catalysed by aspartate 1-decarboxylase: ETAC_03310; glutamate decarboxylase: ETAC_13810.
5) (R)-Pantoate + beta-Alanine <=> Pantothenate. ATP + (R)-Pantoate + beta-Alanine <=> AMP + Diphosphate + Pantothenate (R02473, EC 6.3.2.1). Catalysed by pantoate--beta-alanine ligase: ETAC_03315.

[Coenzyme A biosynthesis, pantothenate => CoA (module M00120, complete in this genome)]
1) Pantothenate <=> D-4'-Phosphopantothenate. ATP + Pantothenate <=> ADP + D-4'-Phosphopantothenate (R03018, EC 2.7.1.33). Catalysed by type I pantothenate kinase: ETAC_00680.
2) D-4'-Phosphopantothenate <=> (R)-4'-Phosphopantothenoyl-L-cysteine. CTP + D-4'-Phosphopantothenate + L-Cysteine <=> CMP + Diphosphate + (R)-4'-Phosphopantothenoyl-L-cysteine (R04231, EC 6.3.2.5). Catalysed by phosphopantothenoylcysteine decarboxylase / phosphopantothenate---cysteine ligase: ETAC_00185.
3) (R)-4'-Phosphopantothenoyl-L-cysteine <=> Pantetheine 4'-phosphate. (R)-4'-Phosphopantothenoyl-L-cysteine <=> Pantetheine 4'-phosphate + CO2 (R03269, EC 4.1.1.36). Catalysed by phosphopantothenoylcysteine decarboxylase / phosphopantothenate---cysteine ligase: ETAC_00185.
4) Pantetheine 4'-phosphate <=> Dephospho-CoA. ATP + Pantetheine 4'-phosphate <=> Diphosphate + Dephospho-CoA (R03035, EC 2.7.7.3). Catalysed by pantetheine-phosphate adenylyltransferase: coaD (ETAC_00210).
5) Dephospho-CoA <=> CoA. ATP + Dephospho-CoA <=> ADP + CoA (R00130, EC 2.7.1.24). Catalysed by dephospho-CoA kinase: ETAC_03150.

[Biotin biosynthesis, pimeloyl-ACP/CoA => biotin (module M00123, complete in this genome)]
1) Pimeloyl-[acyl-carrier protein] <=> 8-Amino-7-oxononanoate. Pimeloyl-[acyl-carrier protein] + L-Alanine <=> 8-Amino-7-oxononanoate + Acyl-carrier protein + CO2 (R10124, EC 2.3.1.47). Catalysed by 8-amino-7-oxononanoate synthase: ETAC_12260.
2) New starting compound: Pimeloyl-CoA <=> 8-Amino-7-oxononanoate. Pimeloyl-CoA + L-Alanine <=> 8-Amino-7-oxononanoate + CoA + CO2 (R03210, EC 2.3.1.47). Catalysed by 8-amino-7-oxononanoate synthase: ETAC_12260.
3) 8-Amino-7-oxononanoate <=> 7,8-Diaminononanoate. S-Adenosyl-L-methionine + 8-Amino-7-oxononanoate <=> S-Adenosyl-4-methylthio-2-oxobutanoate + 7,8-Diaminononanoate (R03231, EC 2.6.1.62). Catalysed by adenosylmethionine---8-amino-7-oxononanoate aminotransferase: ETAC_12270.
4) 7,8-Diaminononanoate <=> Dethiobiotin. ATP + 7,8-Diaminononanoate + CO2 <=> ADP + Orthophosphate + Dethiobiotin (R03182, EC 6.3.3.3). Catalysed by dethiobiotin synthetase: ETAC_07870, ETAC_12250.
5) Dethiobiotin <=> Biotin. Dethiobiotin + Sulfur donor + 2 S-Adenosyl-L-methionine + 2 e- + 2 H+ <=> Biotin + 2 L-Methionine + 2 5'-Deoxyadenosine (R01078, EC 2.8.1.6). Catalysed by biotin synthase: ETAC_12265.

[Ascorbate degradation, ascorbate => D-xylulose-5P (module M00550, complete in this genome)]
1) Ascorbate <=> L-Ascorbate 6-phosphate. Protein N(pi)-phospho-L-histidine + Ascorbate <=> Protein histidine + L-Ascorbate 6-phosphate (R07671, EC 2.7.1.194). Catalysed by ascorbate PTS system EIIA or EIIAB component: ETAC_15710; ascorbate PTS system EIIB component: ETAC_15705; ascorbate PTS system EIIC component: ETAC_14585, ulaA (ETAC_15700).
2) L-Ascorbate 6-phosphate <=> 3-Dehydro-L-gulonate 6-phosphate. L-Ascorbate 6-phosphate + H2O <=> 3-Dehydro-L-gulonate 6-phosphate (R07677, EC 3.1.1.-). Catalysed by L-ascorbate 6-phosphate lactonase: ETAC_15695.
3) 3-Dehydro-L-gulonate 6-phosphate <=> L-Xylulose 5-phosphate. 3-Dehydro-L-gulonate 6-phosphate + H+ <=> L-Xylulose 5-phosphate + CO2 (R07125, EC 4.1.1.85). Catalysed by 3-dehydro-L-gulonate-6-phosphate decarboxylase: ulaD (ETAC_15715).
4) L-Xylulose 5-phosphate <=> L-Ribulose 5-phosphate. L-Ribulose 5-phosphate <=> L-Xylulose 5-phosphate (R03244, EC 5.1.3.22). Catalysed by L-ribulose-5-phosphate 3-epimerase: ETAC_15720.
5) L-Ribulose 5-phosphate <=> D-Xylulose 5-phosphate (R05850, EC 5.1.3.4). Catalysed by L-ribulose-5-phosphate 4-epimerase: sgaE (ETAC_15725).

[Galacturonate degradation, bacteria, galacturonate => pyruvate + glyceraldehyde-3P (module M00631, complete in this genome)]
1) D-Galacturonate <=> D-Tagaturonate (R01983, EC 5.3.1.12). Catalysed by glucuronate isomerase: ETAC_01940.
2) D-Tagaturonate <=> D-Altronate. D-Altronate + NAD+ <=> D-Tagaturonate + NADH + H+ (R02555, EC 1.1.1.58). Catalysed by tagaturonate reductase: ETAC_01945.
3) D-Altronate <=> 2-Dehydro-3-deoxy-D-gluconate. D-Altronate <=> 2-Dehydro-3-deoxy-D-gluconate + H2O (R01540, EC 4.2.1.7). Catalysed by altronate hydrolase: ETAC_01950.
4) 2-Dehydro-3-deoxy-D-gluconate <=> 2-Dehydro-3-deoxy-6-phospho-D-gluconate. Reaction R01541 (ETAC_16110), as in step 4 of module M00061.
5) 2-Dehydro-3-deoxy-6-phospho-D-gluconate <=> Pyruvate + D-Glyceraldehyde 3-phosphate. Reaction R05605 (ETAC_06825), as in step 5 of module M00061.

[Adenine ribonucleotide biosynthesis, IMP => ADP,ATP (module M00049, complete in this genome)]
1) IMP <=> N6-(1,2-Dicarboxyethyl)-AMP. GTP + IMP + L-Aspartate <=> GDP + Orthophosphate + N6-(1,2-Dicarboxyethyl)-AMP (R01135, EC 6.3.4.4). Catalysed by adenylosuccinate synthase: ETAC_01560.
2) N6-(1,2-Dicarboxyethyl)-AMP <=> AMP. N6-(1,2-Dicarboxyethyl)-AMP <=> Fumarate + AMP (R01083, EC 4.3.2.2). Catalysed by adenylosuccinate lyase: ETAC_09770.
3) AMP <=> ADP. ATP + AMP <=> 2 ADP (R00127, EC 2.7.4.3). Catalysed by adenylate kinase: ETAC_04890.
4) ADP <=> ATP. ATP + NDP <=> ADP + Nucleoside triphosphate (R00331, EC 2.7.4.6). Catalysed by nucleoside-diphosphate kinase: ETAC_13520.

[CMP-KDO biosynthesis, ribulose-5P => CMP-KDO (module M00063, complete in this genome)]
1) D-Ribulose 5-phosphate <=> D-Arabinose 5-phosphate. D-Arabinose 5-phosphate <=> D-Ribulose 5-phosphate (R01530, EC 5.3.1.13). Catalysed by arabinose-5-phosphate isomerase: ETAC_02435.
2) D-Arabinose 5-phosphate <=> 3-Deoxy-D-manno-octulosonate 8-phosphate. 3-Deoxy-D-manno-octulosonate 8-phosphate + Orthophosphate <=> Phosphoenolpyruvate + D-Arabinose 5-phosphate + H2O (R03254, EC 2.5.1.55). Catalysed by 2-dehydro-3-deoxyphosphooctonate aldolase (KDO 8-P synthase): ETAC_06610.
